Pentose phosphate pathway in Clostridium baratii str. Sullivan
Subsystem of 1415775.6 (emmamglass/Bacterial_Pathogens_GENRE_Database), a genome-scale metabolic model of Clostridium baratii str. Sullivan. It holds 19 reactions and 34 genes.
The model file names no subsystems; reactions are grouped by the subsystem or pathway that their identifiers have in BiGG, VMH, KEGG or MetaCyc, so a group may be only a fragment of its pathway.
Identifiers like cbv:U729_2882 are KEGG genes, often of other species, which seem to stand in for this genome's matching genes.

1. Phosphoglucomutase (rxn34262_c), EC 5.4.2.2, 5.4.2.7
   Ribose 1-phosphate ⇌ alpha-D-Ribose 5-phosphate  (cytosol)
   Genes: cbv:U729_2882 or cbv:U729_273 or scou:SCORR_v1c07590

2. Transketolase (rxn34273_c), EC 2.2.1.1
   D-Xylulose5-phosphate + alpha-D-Ribose 5-phosphate ⇌ Sedoheptulose7-phosphate + Glyceraldehyde3-phosphate  (cytosol)
   Genes: cbv:U729_786 or cbv:U729_511 or rfa:A3L23_04943 or apv:Apar_0129 or cbv:U729_510 or cbv:U729_787

3. D-Fructose 6-phosphate:D-glyceraldehyde-3-phosphate glycolaldehyde transferase (rxn27536_c), EC 2.2.1.1
   D-Xylulose5-phosphate + D-Erythrose4-phosphate ⇌ 6-O-phosphonato-beta-D-fructofuranose + Glyceraldehyde3-phosphate  (cytosol)
   Genes: cbv:U729_786 or cbv:U729_511 or rfa:A3L23_04943 or apv:Apar_0129 or cbv:U729_510 or cbv:U729_787

4. 2-Deoxy-D-Ribose-5-Phosphate Acetaldehyde-Lyase (D-Glyceraldehyde-3-Phosphate-Forming) (rxn00784_c), EC 4.1.2.4
   deoxyribose-5-phosphate ⇌ Acetaldehyde + Glyceraldehyde3-phosphate  (cytosol)
   Genes: cbv:U729_67

5. 2-Dehydro-3-Deoxy-D-Gluconate-6-Phosphate D-Glyceraldehyde-3-Phosphate-Lyase (rxn03884_c), EC 4.1.2.-, 4.1.2.14
   2-Keto-3-deoxy-6-phosphogluconate ⇌ Pyruvate + Glyceraldehyde3-phosphate  (cytosol)
   Genes: cbv:U729_2512 or cbv:U729_2951

6. Transaldolase (rxn33318_c), EC 2.2.1.2
   Glyceraldehyde3-phosphate + Sedoheptulose7-phosphate ⇌ D-fructose-6-phosphate + D-Erythrose4-phosphate  (cytosol)
   Genes: cpat:CLPA_c08110

7. D-Arabino-Hex-3-Ulose-6-Phosphate Isomerase (rxn16622_c), EC 5.3.1.27
   D-arabino-6-Phospho-hex-3-ulose ⇌ 6-O-phosphonato-beta-D-fructofuranose  (cytosol)
   Genes: pyn:PNA2_0868 or ppeo:ABE82_13080

8. 6-Phosphogluconolactonase (rxn19018_c), EC 3.1.1.31
   6-phospho-D-glucono-1-5-lactone + H2O ⇌ 6-Phospho-D-gluconate + H+  (cytosol)
   Genes: cbv:U729_155

9. Phosphogluconate Dehydrogenase (Decarboxylating) (rxn38009_c), EC 1.1.1.351, 1.1.1.44
   NADP + 6-Phospho-D-gluconate ⇌ NADPH + CO2 + D-Ribulose5-phosphate  (cytosol)
   Genes: snu:SPNA45_01674

10. D-Arabino-Hex-3-Ulose-6-Phosphate Formaldehyde-Lyase (D-Ribulose-5-Phosphate-Forming) (rxn03643_c), EC 4.1.2.43
   Formaldehyde + D-Ribulose5-phosphate ⇌ D-arabino-6-Phospho-hex-3-ulose  (cytosol)
   Genes: pyn:PNA2_0868

11. Erythrose-4-Phosphate Epimerase (rxn28146_c), EC 5.1.3.1
   D-Ribulose5-phosphate ⇌ D-Xylulose5-phosphate  (cytosol)
   Genes: cbv:U729_2837

12. 5-phosphoribose isomerase (rxn38284_c), EC 5.3.1.6
   ribose-5-phosphate ⇌ D-Ribulose5-phosphate  (cytosol)
   Genes: cbv:U729_1618 or tit:Thit_0129 or twi:Thewi_0157 or pcay:FRD00_24375

13. 2-Deoxy-D-ribose 1-phosphate 1,5-phosphomutase (rxn01986_c), EC 5.4.2.7
   deoxyribose-1-phosphate ⇌ deoxyribose-5-phosphate  (cytosol)
   Genes: cbv:U729_273

14. Deoxyribokinase (rxn01987_c), EC 2.7.1.15
   ADP + H+ + deoxyribose-5-phosphate ⇌ Thyminose + ATP  (cytosol)
   Genes: thq:T2812B_09120 or ddc:Dd586_3831 or cbv:U729_2347 or mbj:KQ51_01759 or phau:PH4a_17015 or pvl:AOB99_08105

15. ATP:(R)-glycerate 2-phosphotransferase (rxn27876_c), EC 2.7.1.-, 2.7.1.165, 2.7.1.31
   ATP + Glycerate ⇌ ADP + H+ + 2-Phospho-D-glycerate  (cytosol)
   Genes: cbv:U729_1244

16. Ribokinase (rxn33469_c), EC 2.7.1.15
   D-Ribose + ATP ⇌ ADP + H+ + ribose-5-phosphate  (cytosol)
   Genes: thq:T2812B_09120 or ddc:Dd586_3831 or cbv:U729_2347 or mbj:KQ51_01759 or phau:PH4a_17015 or pvl:AOB99_08105

17. 5-phosphoribose pyrophosphorylase (rxn38273_c), EC 2.7.6.1
   ATP + ribose-5-phosphate ⇌ AMP + H+ + PRPP  (cytosol)
   Genes: cbv:U729_1258 or cbv:U729_235

18. D-glucose:ubiquinone oxidoreductase (rxn15633_c), EC 1.1.5.2
   Q + ALPHA-D-GLUCOSE ⇌ Gluconolactone + QH2  (cytosol)
   Genes: tth:TT_C0202

19. ATP:2-dehydro-3-deoxy-D-gluconate 6-phosphotransferase (rxn15220_c), EC 2.7.1.45
   ATP + 2-keto-3-deoxygluconate ⇌ 2-Dehydro-3-deoxy-D-galactonate 6-phosphate + ADP + H+  (cytosol)
   Genes: cbv:U729_2511 or cbv:U729_2950